A KEGG organism pathway
Organism: Micavibrio aeruginosavorus EPB (Prokaryotes > Bacteria > Bdellovibrionota > Micavibrio)
Genes are placed on KEGG's reference pathway by orthology. The organism may not use every step.
Only part of this genome's gene assignments is listed here.

[Reaction sequence 1]
Step 1: Oxaloacetate + Acetyl-CoA => Citrate. Citrate + CoA <=> Acetyl-CoA + H2O + Oxaloacetate (R00351, EC 2.3.3.1, 2.3.3.5). Catalysed by citrate synthase: A11S_1256; 2-methylcitrate synthase: A11S_785.
Step 2: Citrate => Isocitrate. Citrate <=> cis-Aconitate + H2O (R01325, EC 4.2.1.3). Catalysed by aconitate hydratase A / 2-methylisocitrate dehydratase: A11S_1722. Then: Isocitrate <=> cis-Aconitate + H2O (R01900, EC 4.2.1.3). Catalysed by aconitate hydratase A / 2-methylisocitrate dehydratase: A11S_1722. Alternatively: Citrate <=> Isocitrate (R01324, EC 4.2.1.3). Catalysed by aconitate hydratase A / 2-methylisocitrate dehydratase: A11S_1722.
Step 3: Isocitrate => 2-Oxoglutarate. Isocitrate + NADP+ <=> Oxalosuccinate + NADPH + H+ (R01899, EC 1.1.1.42). Catalysed by isocitrate dehydrogenase: A11S_1739, A11S_335. Then: Oxalosuccinate <=> 2-Oxoglutarate + CO2 (R00268, EC 1.1.1.42). Catalysed by isocitrate dehydrogenase: A11S_1739, A11S_335. Alternatively: Isocitrate + NADP+ <=> 2-Oxoglutarate + CO2 + NADPH + H+ (R00267, EC 1.1.1.42). Catalysed by isocitrate dehydrogenase: A11S_1739, A11S_335.

[Reaction sequence 2]
Step 1: 3-Methyl-2-oxobutanoic acid + Acetyl-CoA => alpha-Isopropylmalate. alpha-Isopropylmalate + CoA <=> Acetyl-CoA + 3-Methyl-2-oxobutanoic acid + H2O (R01213, EC 2.3.3.13). Catalysed by 2-isopropylmalate synthase: A11S_2270.
Step 2: alpha-Isopropylmalate => (2R,3S)-3-Isopropylmalate. alpha-Isopropylmalate <=> 2-Isopropylmaleate + H2O (R03968, EC 4.2.1.33). Catalysed by 3-isopropylmalate/(R)-2-methylmalate dehydratase large subunit: A11S_1458; 3-isopropylmalate/(R)-2-methylmalate dehydratase small subunit: A11S_1462. Then: (2R,3S)-3-Isopropylmalate <=> 2-Isopropylmaleate + H2O (R04001, EC 4.2.1.33). Catalysed by 3-isopropylmalate/(R)-2-methylmalate dehydratase large subunit: A11S_1458; 3-isopropylmalate/(R)-2-methylmalate dehydratase small subunit: A11S_1462.
Step 3: (2R,3S)-3-Isopropylmalate => 4-Methyl-2-oxopentanoate. (2R,3S)-3-Isopropylmalate + NAD+ <=> (2S)-2-Isopropyl-3-oxosuccinate + NADH + H+ (R04426, EC 1.1.1.85). Catalysed by 3-isopropylmalate dehydrogenase: A11S_1463. Then: 4-Methyl-2-oxopentanoate + CO2 <=> (2S)-2-Isopropyl-3-oxosuccinate (R01652). Non-enzymatic.

[Reaction sequence 3 (genes listed for only part of it)]
Step 1: Pyruvate => (R)-2-Methylmalate. Reaction R07399.
Step 2: (R)-2-Methylmalate => 2-Methylmaleate. (R)-2-Methylmalate <=> 2-Methylmaleate + H2O (R03896, EC 4.2.1.35). Catalysed by 3-isopropylmalate/(R)-2-methylmalate dehydratase large subunit: A11S_1458; 3-isopropylmalate/(R)-2-methylmalate dehydratase small subunit: A11S_1462.
Step 3: 2-Methylmaleate => D-erythro-3-Methylmalate. 2-Methylmaleate + H2O <=> D-erythro-3-Methylmalate (R03898, EC 4.2.1.35). Catalysed by 3-isopropylmalate/(R)-2-methylmalate dehydratase large subunit: A11S_1458; 3-isopropylmalate/(R)-2-methylmalate dehydratase small subunit: A11S_1462.
Step 4: D-erythro-3-Methylmalate => 2-Oxobutanoate. 2-Oxobutanoate + CO2 + NADH + H+ <=> D-erythro-3-Methylmalate + NAD+ (R00994, EC 1.1.1.85). Catalysed by 3-isopropylmalate dehydrogenase: A11S_1463.

[Further reactions]
  Pyruvate => (S)-2-Acetolactate. (S)-2-Acetolactate + CO2 <=> 2 Pyruvate (R00226, EC 2.2.1.6). Catalysed by acetolactate synthase I/II/III large subunit: A11S_704.
  3-Methyl-2-oxobutanoic acid <=> L-Valine. L-Valine + 2-Oxoglutarate <=> 3-Methyl-2-oxobutanoic acid + L-Glutamate (R01214, EC 2.6.1.42). Catalysed by branched-chain amino acid aminotransferase: A11S_904.
  2-Oxobutanoate => (S)-2-Aceto-2-hydroxybutanoate. Pyruvate + 2-Oxobutanoate <=> (S)-2-Aceto-2-hydroxybutanoate + CO2 (R08648, EC 2.2.1.6). Catalysed by acetolactate synthase I/II/III large subunit: A11S_704.
  (S)-3-Methyl-2-oxopentanoic acid <=> L-Isoleucine. L-Isoleucine + 2-Oxoglutarate <=> (S)-3-Methyl-2-oxopentanoic acid + L-Glutamate (R02199, EC 2.6.1.42). Catalysed by branched-chain amino acid aminotransferase: A11S_904.
  L-Aspartate => 4-Phospho-L-aspartate. ATP + L-Aspartate <=> ADP + 4-Phospho-L-aspartate (R00480, EC 2.7.2.4). Catalysed by aspartate kinase: A11S_1369.
  4-Phospho-L-aspartate => L-Aspartate 4-semialdehyde. L-Aspartate 4-semialdehyde + Orthophosphate + NADP+ <=> 4-Phospho-L-aspartate + NADPH + H+ (R02291, EC 1.2.1.11). Catalysed by aspartate-semialdehyde dehydrogenase: A11S_1839.
  Links 2-Oxoglutarate + L-Phenylalanine and L-Glutamate + Phenylpyruvate. L-Phenylalanine + 2-Oxoglutarate <=> Phenylpyruvate + L-Glutamate (R00694, EC 2.6.1.1). Catalysed by aspartate aminotransferase: A11S_1528, A11S_229.
  Links 2-Oxoglutarate + L-Tyrosine and L-Glutamate + 3-(4-Hydroxyphenyl)pyruvate. L-Tyrosine + 2-Oxoglutarate <=> 3-(4-Hydroxyphenyl)pyruvate + L-Glutamate (R00734, EC 2.6.1.1). Catalysed by aspartate aminotransferase: A11S_1528, A11S_229.
  2-Oxoglutarate => Succinyl-CoA. 2-Oxoglutarate + CoA + NAD+ <=> Succinyl-CoA + CO2 + NADH + H+ (R08549, EC 1.2.1.105). Catalysed by 2-oxoglutarate dehydrogenase E1 component: A11S_570; dihydrolipoyl dehydrogenase: A11S_1228, A11S_578; 2-oxoglutarate dehydrogenase E2 component (dihydrolipoamide succinyltransferase): A11S_573.
  2-Oxoadipate => Glutaryl-CoA. 2-Oxoadipate + CoA + NAD+ <=> Glutaryl-CoA + CO2 + NADH + H+ (R01933, EC 1.2.1.-). Catalysed by dihydrolipoyl dehydrogenase: A11S_1228, A11S_578; 2-oxoglutarate dehydrogenase E2 component (dihydrolipoamide succinyltransferase): A11S_573.
  Pyruvate => Acetyl-CoA. Pyruvate + CoA + NAD+ <=> Acetyl-CoA + CO2 + NADH + H+ (R00209, EC 1.2.1.104). Catalysed by pyruvate dehydrogenase E1 component subunit alpha: A11S_1239; pyruvate dehydrogenase E1 component subunit beta: A11S_1238; dihydrolipoyl dehydrogenase: A11S_1228, A11S_578; pyruvate dehydrogenase E2 component (dihydrolipoyllysine-residue acetyltransferase): A11S_1237.
  3-Methyl-2-oxobutanoic acid => 2-Methylpropanoyl-CoA. 3-Methyl-2-oxobutanoic acid + CoA + NAD+ <=> 2-Methylpropanoyl-CoA + CO2 + NADH + H+ (R01210, EC 1.2.1.25). Catalysed by dihydrolipoyl dehydrogenase: A11S_1228, A11S_578; 2-oxoisovalerate dehydrogenase E1 component: A11S_1918.
  2-Oxobutanoate <=> (S)-2-Aminobutanoate. (S)-2-Aminobutanoate + 2-Oxoglutarate <=> 2-Oxobutanoate + L-Glutamate (R10991, EC 2.6.1.42). Catalysed by branched-chain amino acid aminotransferase: A11S_904.
  (S)-3-Methyl-2-oxopentanoic acid => (S)-2-Methylbutanoyl-CoA. (S)-3-Methyl-2-oxopentanoic acid + CoA + NAD+ <=> (S)-2-Methylbutanoyl-CoA + CO2 + NADH + H+ (R03171, EC 1.2.1.25). Catalysed by dihydrolipoyl dehydrogenase: A11S_1228, A11S_578; 2-oxoisovalerate dehydrogenase E1 component: A11S_1918.
  Oxaloacetate <=> L-Aspartate. L-Aspartate + 2-Oxoglutarate <=> Oxaloacetate + L-Glutamate (R00355, EC 2.6.1.1). Catalysed by aspartate aminotransferase: A11S_1528, A11S_229.
  alpha-Isopropylmalate => (2R,3S)-3-Isopropylmalate. (2R,3S)-3-Isopropylmalate <=> alpha-Isopropylmalate (R10170, EC 4.2.1.33). Catalysed by 3-isopropylmalate/(R)-2-methylmalate dehydratase large subunit: A11S_1458; 3-isopropylmalate/(R)-2-methylmalate dehydratase small subunit: A11S_1462.
  (2R,3S)-3-Isopropylmalate => 4-Methyl-2-oxopentanoate. (2R,3S)-3-Isopropylmalate + NAD+ <=> 4-Methyl-2-oxopentanoate + CO2 + NADH + H+ (R10052, EC 1.1.1.85). Catalysed by 3-isopropylmalate dehydrogenase: A11S_1463.
  4-Methyl-2-oxopentanoate <=> L-Leucine. L-Leucine + 2-Oxoglutarate <=> 4-Methyl-2-oxopentanoate + L-Glutamate (R01090, EC 2.6.1.42). Catalysed by branched-chain amino acid aminotransferase: A11S_904.
  4-Methyl-2-oxopentanoate => 3-Methylbutanoyl-CoA. 4-Methyl-2-oxopentanoate + CoA + NAD+ <=> 3-Methylbutanoyl-CoA + CO2 + NADH + H+ (R01651, EC 1.2.1.25). Catalysed by dihydrolipoyl dehydrogenase: A11S_1228, A11S_578; 2-oxoisovalerate dehydrogenase E1 component: A11S_1918.
  2-(2'-Methylthio)ethylmalic acid <=> 3-(2'-Methylthio)ethylmalic acid (R08620, EC 4.2.1.170). Catalysed by 3-isopropylmalate/(R)-2-methylmalate dehydratase large subunit: A11S_1458.
  Links 2-Oxo-5-methylthiopentanoic acid and Homomethionine. 2-Oxo-5-methylthiopentanoic acid + L-Amino acid <=> Homomethionine + 2-Oxo acid (R08622, EC 2.6.1.-). Catalysed by branched-chain amino acid aminotransferase: A11S_904.
  2-(3'-Methylthio)propylmalic acid <=> 3-(3'-Methylthio)propylmalic acid (R08624, EC 4.2.1.170). Catalysed by 3-isopropylmalate/(R)-2-methylmalate dehydratase large subunit: A11S_1458.
  Links 2-Oxo-6-methylthiohexanoic acid and Dihomomethionine. 2-Oxo-6-methylthiohexanoic acid + L-Amino acid <=> Dihomomethionine + 2-Oxo acid (R08626, EC 2.6.1.-). Catalysed by branched-chain amino acid aminotransferase: A11S_904.
  2-(4'-Methylthio)butylmalic acid <=> 3-(4'-Methylthio)butylmalic acid (R08628, EC 4.2.1.170). Catalysed by 3-isopropylmalate/(R)-2-methylmalate dehydratase large subunit: A11S_1458.
  2-(5'-Methylthio)pentylmalic acid <=> 3-(5'-Methylthio)pentylmalic acid (R08634, EC 4.2.1.170). Catalysed by 3-isopropylmalate/(R)-2-methylmalate dehydratase large subunit: A11S_1458.
  2-(6'-Methylthio)hexylmalic acid <=> 3-(6'-Methylthio)hexylmalic acid (R08641, EC 4.2.1.170). Catalysed by 3-isopropylmalate/(R)-2-methylmalate dehydratase large subunit: A11S_1458.
  2-(7'-Methylthio)heptylmalic acid <=> 3-(7'-Methylthio)heptylmalic acid (R08645, EC 4.2.1.170). Catalysed by 3-isopropylmalate/(R)-2-methylmalate dehydratase large subunit: A11S_1458.

This pathway is 2-Oxocarboxylic acid metabolism - Micavibrio aeruginosavorus EPB.
KEGG pathway man01210
Class: Pathway map

[Modules complete in this genome]
  Citrate cycle, first carbon oxidation, oxaloacetate => 2-oxoglutarate (M00010)
  Citrate cycle, second carbon oxidation, 2-oxoglutarate => oxaloacetate (M00011)
  Leucine biosynthesis, 2-oxoisovalerate => 2-oxoisocaproate (M00432)
  Pyruvate oxidation, pyruvate => acetyl-CoA (M00307)
